A KEGG organism pathway
Organism: Cutibacterium acnes TypeIA2 P.acn31 (Prokaryotes > Bacteria > Actinomycetota > Cutibacterium) (part 1 of 6)
Projected from a reference pathway through KEGG orthologs, so not all of it need apply to this organism.

Reaction sequence 1
(1) Acetyl-CoA + Oxaloacetate <=> Citrate. Citrate + CoA <=> Acetyl-CoA + H2O + Oxaloacetate (R00351, EC 2.3.3.1). Catalysed by citrate synthase: TIA2EST36_07070, TIA2EST36_11115.
(2) Citrate <=> Isocitrate. Citrate <=> cis-Aconitate + H2O (R01325, EC 4.2.1.3). Catalysed by aconitate hydratase: TIA2EST36_05250. Then: Isocitrate <=> cis-Aconitate + H2O (R01900, EC 4.2.1.3). Catalysed by aconitate hydratase: TIA2EST36_05250. Alternatively: Citrate <=> Isocitrate (R01324, EC 4.2.1.3). Catalysed by aconitate hydratase: TIA2EST36_05250.
(3) Isocitrate <=> 2-Oxoglutarate. Isocitrate + NADP+ <=> Oxalosuccinate + NADPH + H+ (R01899, EC 1.1.1.42). Catalysed by isocitrate dehydrogenase: TIA2EST36_08520. Then: Oxalosuccinate <=> 2-Oxoglutarate + CO2 (R00268, EC 1.1.1.42). Catalysed by isocitrate dehydrogenase: TIA2EST36_08520. Alternatively: Isocitrate + NADP+ <=> 2-Oxoglutarate + CO2 + NADPH + H+ (R00267, EC 1.1.1.42). Catalysed by isocitrate dehydrogenase: TIA2EST36_08520.
(4) 2-Oxoglutarate + Enzyme N6-(lipoyl)lysine => [Dihydrolipoyllysine-residue succinyltransferase] S-succinyldihydrolipoyllysine. 2-Oxoglutarate + Thiamin diphosphate <=> 3-Carboxy-1-hydroxypropyl-ThPP + CO2 (R00621, EC 1.2.4.2). Catalysed by multifunctional 2-oxoglutarate metabolism enzyme: kgd (TIA2EST36_06245). Then: 3-Carboxy-1-hydroxypropyl-ThPP + Enzyme N6-(lipoyl)lysine <=> [Dihydrolipoyllysine-residue succinyltransferase] S-succinyldihydrolipoyllysine + Thiamin diphosphate (R03316, EC 1.2.4.2). Catalysed by multifunctional 2-oxoglutarate metabolism enzyme: kgd. Alternatively: 2-Oxoglutarate + Enzyme N6-(lipoyl)lysine <=> [Dihydrolipoyllysine-residue succinyltransferase] S-succinyldihydrolipoyllysine + CO2 (R01700, EC 1.2.4.2). Catalysed by multifunctional 2-oxoglutarate metabolism enzyme: kgd.
(5) [Dihydrolipoyllysine-residue succinyltransferase] S-succinyldihydrolipoyllysine => Succinyl-CoA + Enzyme N6-(dihydrolipoyl)lysine. Succinyl-CoA + Enzyme N6-(dihydrolipoyl)lysine <=> CoA + [Dihydrolipoyllysine-residue succinyltransferase] S-succinyldihydrolipoyllysine (R02570, EC 2.3.1.61). Catalysed by multifunctional 2-oxoglutarate metabolism enzyme: kgd.
(6) Enzyme N6-(dihydrolipoyl)lysine <=> Enzyme N6-(lipoyl)lysine. Enzyme N6-(dihydrolipoyl)lysine + NAD+ <=> Enzyme N6-(lipoyl)lysine + NADH + H+ (R07618, EC 1.8.1.4). Catalysed by dihydrolipoyl dehydrogenase: TIA2EST36_06080.
Alternative to steps 4-5: 2-Oxoglutarate <=> Succinyl-CoA. 2 Reduced ferredoxin + Succinyl-CoA + CO2 + 2 H+ <=> 2 Oxidized ferredoxin + 2-Oxoglutarate + CoA (R01197, EC 1.2.7.11, 1.2.7.3). Catalysed by 2-oxoglutarate/2-oxoacid ferredoxin oxidoreductase subunit alpha: TIA2EST36_09290; 2-oxoglutarate/2-oxoacid ferredoxin oxidoreductase subunit beta: TIA2EST36_09295.
(7) Succinyl-CoA <=> Succinate. ATP + Succinate + CoA <=> ADP + Orthophosphate + Succinyl-CoA (R00405, EC 6.2.1.5). Catalysed by succinyl-CoA synthetase alpha subunit: TIA2EST36_08600; succinyl-CoA synthetase beta subunit: sucC (TIA2EST36_08605). Alternatively: Succinyl-CoA + Acetate <=> Acetyl-CoA + Succinate (R10343, EC 2.8.3.18). Catalysed by succinyl-CoA:acetate CoA-transferase: TIA2EST36_10025.
(8) Succinate <=> Fumarate. Quinone + Succinate <=> Hydroquinone + Fumarate (R02164, EC 1.3.5.1). Catalysed by succinate dehydrogenase flavoprotein subunit: sdhA (TIA2EST36_04700), sdhA (TIA2EST36_07145); succinate dehydrogenase iron-sulfur subunit: TIA2EST36_04705, TIA2EST36_07140; succinate dehydrogenase cytochrome b subunit: TIA2EST36_04695, TIA2EST36_07150.
(9) Fumarate <=> (S)-Malate. (S)-Malate <=> Fumarate + H2O (R01082, EC 4.2.1.2). Catalysed by fumarate hydratase, class II: fumC (TIA2EST36_11210).
(10) (S)-Malate <=> Oxaloacetate. (S)-Malate + NAD+ <=> Oxaloacetate + NADH + H+ (R00342, EC 1.1.1.37). Catalysed by malate dehydrogenase: TIA2EST36_08530.

Reaction sequence 2
(1) beta-D-Glucose 6-phosphate <=> D-Glucono-1,5-lactone 6-phosphate. beta-D-Glucose 6-phosphate + NADP+ <=> D-Glucono-1,5-lactone 6-phosphate + NADPH + H+ (R02736, EC 1.1.1.363, 1.1.1.49). Catalysed by glucose-6-phosphate 1-dehydrogenase: TIA2EST36_07815. Alternatively: beta-D-Glucose 6-phosphate + NAD+ <=> D-Glucono-1,5-lactone 6-phosphate + NADH + H+ (R10907, EC 1.1.1.363). Catalysed by glucose-6-phosphate 1-dehydrogenase: TIA2EST36_07815.
(2) D-Glucono-1,5-lactone 6-phosphate <=> 6-Phospho-D-gluconate. D-Glucono-1,5-lactone 6-phosphate + H2O <=> 6-Phospho-D-gluconate (R02035, EC 3.1.1.31). Catalysed by 6-phosphogluconolactonase: TIA2EST36_07825; 6-phosphogluconolactonase: TIA2EST36_07630.
(3) 6-Phospho-D-gluconate <=> D-Ribulose 5-phosphate. 6-Phospho-D-gluconate + NADP+ <=> D-Ribulose 5-phosphate + CO2 + NADPH + H+ (R01528, EC 1.1.1.44). Catalysed by 6-phosphogluconate dehydrogenase: TIA2EST36_07975. Alternatively: 6-Phospho-D-gluconate + NAD+ <=> D-Ribulose 5-phosphate + CO2 + NADH + H+ (R10221, EC 1.1.1.343). Catalysed by 6-phosphogluconate dehydrogenase: TIA2EST36_07975.
(4) D-Ribulose 5-phosphate <=> D-Xylulose 5-phosphate (R01529, EC 5.1.3.1). Catalysed by ribulose-phosphate 3-epimerase: TIA2EST36_05935.
(5) From the product of step 3: D-Ribulose 5-phosphate <=> D-Ribose 5-phosphate. D-Ribose 5-phosphate <=> D-Ribulose 5-phosphate (R01056, EC 5.3.1.6). Catalysed by ribose 5-phosphate isomerase B: TIA2EST36_07945, TIA2EST36_11370.
(6) D-Ribose 5-phosphate + D-Xylulose 5-phosphate <=> Sedoheptulose 7-phosphate + D-Glyceraldehyde 3-phosphate. Sedoheptulose 7-phosphate + D-Glyceraldehyde 3-phosphate <=> D-Ribose 5-phosphate + D-Xylulose 5-phosphate (R01641, EC 2.2.1.1). Catalysed by transketolase: TIA2EST36_11340.
(7) Sedoheptulose 7-phosphate + D-Glyceraldehyde 3-phosphate <=> D-Erythrose 4-phosphate + D-Fructose 6-phosphate (R08575, EC 2.2.1.2). Catalysed by transaldolase: TIA2EST36_02220.
(8) D-Erythrose 4-phosphate + D-Xylulose 5-phosphate <=> D-Fructose 6-phosphate + D-Glyceraldehyde 3-phosphate. D-Fructose 6-phosphate + D-Glyceraldehyde 3-phosphate <=> D-Erythrose 4-phosphate + D-Xylulose 5-phosphate (R01067, EC 2.2.1.1). Catalysed by transketolase: TIA2EST36_11340.
(9) D-Fructose 6-phosphate <=> alpha-D-Glucose 6-phosphate. alpha-D-Glucose 6-phosphate <=> D-Fructose 6-phosphate (R13199, EC 5.3.1.9). Catalysed by glucose-6-phosphate isomerase: pgi (TIA2EST36_10380).
(10) alpha-D-Glucose 6-phosphate <=> beta-D-Glucose 6-phosphate (R02739, EC 5.1.3.15, 5.3.1.9). Catalysed by glucose-6-phosphate 1-epimerase: TIA2EST36_10020; glucose-6-phosphate isomerase: pgi.

Reaction sequence 3
(1) 5-Phospho-alpha-D-ribose 1-diphosphate + L-Glutamine <=> 5-Phosphoribosylamine. 5-Phosphoribosylamine + Diphosphate + L-Glutamate <=> L-Glutamine + 5-Phospho-alpha-D-ribose 1-diphosphate + H2O (R01072, EC 2.4.2.14). Catalysed by amidophosphoribosyltransferase: TIA2EST36_09625.
(2) 5-Phosphoribosylamine <=> 5'-Phosphoribosylglycinamide. ATP + 5-Phosphoribosylamine + Glycine <=> ADP + Orthophosphate + 5'-Phosphoribosylglycinamide (R04144, EC 6.3.4.13). Catalysed by phosphoribosylamine---glycine ligase: TIA2EST36_09735.
(3) 5'-Phosphoribosylglycinamide <=> 5'-Phosphoribosyl-N-formylglycinamide. 10-Formyltetrahydrofolate + 5'-Phosphoribosylglycinamide <=> Tetrahydrofolate + 5'-Phosphoribosyl-N-formylglycinamide (R04325, EC 2.1.2.2). Catalysed by phosphoribosylglycinamide formyltransferase 1: purN (TIA2EST36_08570).
(4) 5'-Phosphoribosyl-N-formylglycinamide <=> 2-(Formamido)-N1-(5'-phosphoribosyl)acetamidine. ATP + 5'-Phosphoribosyl-N-formylglycinamide + L-Glutamine + H2O <=> ADP + Orthophosphate + 2-(Formamido)-N1-(5'-phosphoribosyl)acetamidine + L-Glutamate (R04463, EC 6.3.5.3). Catalysed by phosphoribosylformylglycinamidine synthase subunit PurQ / glutaminase: TIA2EST36_09705; phosphoribosylformylglycinamidine synthase subunit PurL: TIA2EST36_09660.
(5) 2-(Formamido)-N1-(5'-phosphoribosyl)acetamidine <=> Aminoimidazole ribotide. ATP + 2-(Formamido)-N1-(5'-phosphoribosyl)acetamidine <=> ADP + Orthophosphate + Aminoimidazole ribotide (R04208, EC 6.3.3.1). Catalysed by phosphoribosylformylglycinamidine cyclo-ligase: TIA2EST36_09620.
(6) Aminoimidazole ribotide <=> 5-Carboxyamino-1-(5-phospho-D-ribosyl)imidazole. ATP + Aminoimidazole ribotide + HCO3- <=> ADP + Orthophosphate + 5-Carboxyamino-1-(5-phospho-D-ribosyl)imidazole (R07404, EC 6.3.4.18). Catalysed by 5-(carboxyamino)imidazole ribonucleotide synthase: TIA2EST36_08345.
(7) 5-Carboxyamino-1-(5-phospho-D-ribosyl)imidazole <=> 1-(5-Phospho-D-ribosyl)-5-amino-4-imidazolecarboxylate (R07405, EC 5.4.99.18). Catalysed by 5-(carboxyamino)imidazole ribonucleotide mutase: TIA2EST36_08340.
(8) 1-(5-Phospho-D-ribosyl)-5-amino-4-imidazolecarboxylate <=> 1-(5'-Phosphoribosyl)-5-amino-4-(N-succinocarboxamide)-imidazole. ATP + 1-(5-Phospho-D-ribosyl)-5-amino-4-imidazolecarboxylate + L-Aspartate <=> ADP + Orthophosphate + 1-(5'-Phosphoribosyl)-5-amino-4-(N-succinocarboxamide)-imidazole (R04591, EC 6.3.2.6). Catalysed by phosphoribosylaminoimidazole-succinocarboxamide synthase: TIA2EST36_09710.
(9) 1-(5'-Phosphoribosyl)-5-amino-4-(N-succinocarboxamide)-imidazole <=> 1-(5'-Phosphoribosyl)-5-amino-4-imidazolecarboxamide. 1-(5'-Phosphoribosyl)-5-amino-4-(N-succinocarboxamide)-imidazole <=> Fumarate + 1-(5'-Phosphoribosyl)-5-amino-4-imidazolecarboxamide (R04559, EC 4.3.2.2). Catalysed by adenylosuccinate lyase: TIA2EST36_09730.
(10) 1-(5'-Phosphoribosyl)-5-amino-4-imidazolecarboxamide <=> 1-(5'-Phosphoribosyl)-5-formamido-4-imidazolecarboxamide. 10-Formyltetrahydrofolate + 1-(5'-Phosphoribosyl)-5-amino-4-imidazolecarboxamide <=> Tetrahydrofolate + 1-(5'-Phosphoribosyl)-5-formamido-4-imidazolecarboxamide (R04560, EC 2.1.2.3). Catalysed by phosphoribosylaminoimidazolecarboxamide formyltransferase / IMP cyclohydrolase: purH (TIA2EST36_08565).
(11) 1-(5'-Phosphoribosyl)-5-formamido-4-imidazolecarboxamide <=> IMP. IMP + H2O <=> 1-(5'-Phosphoribosyl)-5-formamido-4-imidazolecarboxamide (R01127, EC 3.5.4.10). Catalysed by phosphoribosylaminoimidazolecarboxamide formyltransferase / IMP cyclohydrolase: purH.

Reaction sequence 4
(1) alpha-D-Glucose <=> alpha-D-Glucose 6-phosphate. ATP + alpha-D-Glucose <=> ADP + alpha-D-Glucose 6-phosphate (R01786, EC 2.7.1.2). Catalysed by glucokinase: TIA2EST36_03625. Alternatively: Polyphosphate + alpha-D-Glucose <=> Polyphosphate + alpha-D-Glucose 6-phosphate (R02189, EC 2.7.1.63). Catalysed by polyphosphate glucokinase: TIA2EST36_10330.
(2) alpha-D-Glucose 6-phosphate <=> D-Fructose 6-phosphate. Reaction R13199 (pgi), as in step 9 of reaction sequence 2.
(3) D-Fructose 6-phosphate <=> D-Fructose 1,6-bisphosphate. ATP + D-Fructose 6-phosphate <=> ADP + D-Fructose 1,6-bisphosphate (R00756, EC 2.7.1.11). Catalysed by 6-phosphofructokinase 1: TIA2EST36_11085; 6-phosphofructokinase 2: TIA2EST36_00735; ATP-dependent phosphofructokinase / diphosphate-dependent phosphofructokinase: TIA2EST36_00455.
(4) D-Fructose 1,6-bisphosphate <=> Glycerone phosphate + D-Glyceraldehyde 3-phosphate (R01068, EC 4.1.2.13). Catalysed by fructose-bisphosphate aldolase, class I: TIA2EST36_09885; fructose-bisphosphate aldolase, class II: TIA2EST36_09820.
(5) Glycerone phosphate <=> D-Glyceraldehyde 3-phosphate. D-Glyceraldehyde 3-phosphate <=> Glycerone phosphate (R01015, EC 5.3.1.1). Catalysed by triosephosphate isomerase (TIM): tpiA (TIA2EST36_04085).
(6) D-Glyceraldehyde 3-phosphate <=> 3-Phospho-D-glyceroyl phosphate. D-Glyceraldehyde 3-phosphate + Orthophosphate + NAD+ <=> 3-Phospho-D-glyceroyl phosphate + NADH + H+ (R01061, EC 1.2.1.12). Catalysed by glyceraldehyde 3-phosphate dehydrogenase (phosphorylating): TIA2EST36_04075.
(7) 3-Phospho-D-glyceroyl phosphate <=> 3-Phospho-D-glycerate. ATP + 3-Phospho-D-glycerate <=> ADP + 3-Phospho-D-glyceroyl phosphate (R01512, EC 2.7.2.3). Catalysed by phosphoglycerate kinase: TIA2EST36_04080.
(8) 3-Phospho-D-glycerate <=> 2-Phospho-D-glycerate. 2-Phospho-D-glycerate <=> 3-Phospho-D-glycerate (R01518, EC 5.4.2.11). Catalysed by 2,3-bisphosphoglycerate-dependent phosphoglycerate mutase: TIA2EST36_01810, TIA2EST36_04045.
(9) 2-Phospho-D-glycerate <=> Phosphoenolpyruvate. 2-Phospho-D-glycerate <=> Phosphoenolpyruvate + H2O (R00658, EC 4.2.1.11). Catalysed by enolase 1/2/3: eno (TIA2EST36_02705).
(10) Phosphoenolpyruvate <=> Pyruvate. ATP + Pyruvate <=> ADP + Phosphoenolpyruvate (R00200, EC 2.7.1.40). Catalysed by pyruvate kinase: TIA2EST36_03855.

Reaction sequence 5
(1) 5-Phospho-alpha-D-ribose 1-diphosphate <=> 1-(5-Phospho-D-ribosyl)-ATP. 1-(5-Phospho-D-ribosyl)-ATP + Diphosphate <=> ATP + 5-Phospho-alpha-D-ribose 1-diphosphate (R01071, EC 2.4.2.17). Catalysed by ATP phosphoribosyltransferase: hisG (TIA2EST36_07040).
(2) 1-(5-Phospho-D-ribosyl)-ATP <=> Phosphoribosyl-AMP. 1-(5-Phospho-D-ribosyl)-ATP + H2O <=> Phosphoribosyl-AMP + Diphosphate (R04035, EC 3.6.1.31). Catalysed by phosphoribosyl-ATP pyrophosphohydrolase: hisE (TIA2EST36_07045).
(3) Phosphoribosyl-AMP <=> 5-(5-Phospho-D-ribosylaminoformimino)-1-(5-phosphoribosyl)-imidazole-4-carboxamide. Phosphoribosyl-AMP + H2O <=> 5-(5-Phospho-D-ribosylaminoformimino)-1-(5-phosphoribosyl)-imidazole-4-carboxamide (R04037, EC 3.5.4.19). Catalysed by phosphoribosyl-AMP cyclohydrolase: hisI (TIA2EST36_05565).
(4) 5-(5-Phospho-D-ribosylaminoformimino)-1-(5-phosphoribosyl)-imidazole-4-carboxamide <=> N-(5'-Phospho-D-1'-ribulosylformimino)-5-amino-1-(5''-phospho-D-ribosyl)-4-imidazolecarboxamide (R04640, EC 5.3.1.16). Catalysed by phosphoribosyl isomerase A: TIA2EST36_05710.
(5) N-(5'-Phospho-D-1'-ribulosylformimino)-5-amino-1-(5''-phospho-D-ribosyl)-4-imidazolecarboxamide <=> D-erythro-1-(Imidazol-4-yl)glycerol 3-phosphate. N-(5'-Phospho-D-1'-ribulosylformimino)-5-amino-1-(5''-phospho-D-ribosyl)-4-imidazolecarboxamide + L-Glutamine <=> D-erythro-1-(Imidazol-4-yl)glycerol 3-phosphate + 1-(5'-Phosphoribosyl)-5-amino-4-imidazolecarboxamide + L-Glutamate (R04558, EC 4.3.2.10). Catalysed by imidazole glycerol-phosphate synthase subunit HisF: TIA2EST36_06845; imidazole glycerol-phosphate synthase subunit HisH: TIA2EST36_05705.
(6) D-erythro-1-(Imidazol-4-yl)glycerol 3-phosphate <=> 3-(Imidazol-4-yl)-2-oxopropyl phosphate. D-erythro-1-(Imidazol-4-yl)glycerol 3-phosphate <=> 3-(Imidazol-4-yl)-2-oxopropyl phosphate + H2O (R03457, EC 4.2.1.19). Catalysed by imidazoleglycerol-phosphate dehydratase: TIA2EST36_05700.
(7) 3-(Imidazol-4-yl)-2-oxopropyl phosphate <=> L-Histidinol phosphate. L-Histidinol phosphate + 2-Oxoglutarate <=> 3-(Imidazol-4-yl)-2-oxopropyl phosphate + L-Glutamate (R03243, EC 2.6.1.9). Catalysed by histidinol-phosphate aminotransferase: TIA2EST36_00165, TIA2EST36_05695.
(8) L-Histidinol phosphate <=> L-Histidinol. L-Histidinol phosphate + H2O <=> L-Histidinol + Orthophosphate (R03013, EC 3.1.3.15). Catalysed by histidinol-phosphatase: TIA2EST36_06300.
(9) L-Histidinol <=> L-Histidinal. L-Histidinol + NAD+ <=> L-Histidinal + NADH + H+ (R03012, EC 1.1.1.23). Catalysed by histidinol dehydrogenase: hisD (TIA2EST36_05690).
(10) L-Histidinal <=> L-Histidine. L-Histidinal + H2O + NAD+ <=> L-Histidine + NADH + H+ (R01163, EC 1.1.1.23). Catalysed by histidinol dehydrogenase: hisD.

Reaction sequence 6
(1) L-Aspartate <=> 4-Phospho-L-aspartate. ATP + L-Aspartate <=> ADP + 4-Phospho-L-aspartate (R00480, EC 2.7.2.4). Catalysed by aspartate kinase: TIA2EST36_10470.
(2) 4-Phospho-L-aspartate <=> L-Aspartate 4-semialdehyde. L-Aspartate 4-semialdehyde + Orthophosphate + NADP+ <=> 4-Phospho-L-aspartate + NADPH + H+ (R02291, EC 1.2.1.11). Catalysed by aspartate-semialdehyde dehydrogenase: TIA2EST36_01590.
(3) L-Aspartate 4-semialdehyde <=> (2S,4S)-4-Hydroxy-2,3,4,5-tetrahydrodipicolinate. L-Aspartate 4-semialdehyde + Pyruvate <=> (2S,4S)-4-Hydroxy-2,3,4,5-tetrahydrodipicolinate + H2O (R10147, EC 4.3.3.7). Catalysed by 4-hydroxy-tetrahydrodipicolinate synthase: TIA2EST36_03215, TIA2EST36_09760.
(4) (2S,4S)-4-Hydroxy-2,3,4,5-tetrahydrodipicolinate <=> 2,3,4,5-Tetrahydrodipicolinate. 2,3,4,5-Tetrahydrodipicolinate + NAD+ + H2O <=> (2S,4S)-4-Hydroxy-2,3,4,5-tetrahydrodipicolinate + NADH + H+ (R04198, EC 1.17.1.8). Catalysed by 4-hydroxy-tetrahydrodipicolinate reductase: TIA2EST36_07365. Alternatively: 2,3,4,5-Tetrahydrodipicolinate + NADP+ + H2O <=> (2S,4S)-4-Hydroxy-2,3,4,5-tetrahydrodipicolinate + NADPH + H+ (R04199, EC 1.17.1.8). Catalysed by 4-hydroxy-tetrahydrodipicolinate reductase: TIA2EST36_07365.
(5) 2,3,4,5-Tetrahydrodipicolinate <=> N-Succinyl-2-L-amino-6-oxoheptanedioate. Succinyl-CoA + 2,3,4,5-Tetrahydrodipicolinate + H2O <=> CoA + N-Succinyl-2-L-amino-6-oxoheptanedioate (R04365, EC 2.3.1.117). Catalysed by 2,3,4,5-tetrahydropyridine-2,6-dicarboxylate N-succinyltransferase: TIA2EST36_03160.
(6) N-Succinyl-2-L-amino-6-oxoheptanedioate <=> N-Succinyl-LL-2,6-diaminoheptanedioate. N-Succinyl-LL-2,6-diaminoheptanedioate + 2-Oxoglutarate <=> N-Succinyl-2-L-amino-6-oxoheptanedioate + L-Glutamate (R04475, EC 2.6.1.17). Catalysed by acetylornithine/N-succinyldiaminopimelate aminotransferase: TIA2EST36_06700.
(7) N-Succinyl-LL-2,6-diaminoheptanedioate <=> LL-2,6-Diaminoheptanedioate. N-Succinyl-LL-2,6-diaminoheptanedioate + H2O <=> Succinate + LL-2,6-Diaminoheptanedioate (R02734, EC 3.5.1.18). Catalysed by succinyl-diaminopimelate desuccinylase: TIA2EST36_03185.
(8) LL-2,6-Diaminoheptanedioate <=> meso-2,6-Diaminoheptanedioate (R02735, EC 5.1.1.7). Catalysed by diaminopimelate epimerase: dapF (TIA2EST36_05040).
(9) meso-2,6-Diaminoheptanedioate <=> L-Lysine. meso-2,6-Diaminoheptanedioate <=> L-Lysine + CO2 (R00451, EC 4.1.1.20). Catalysed by diaminopimelate decarboxylase: TIA2EST36_06235.

Reaction sequence 7
(1) D-Glyceraldehyde 3-phosphate + Pyruvate <=> 1-Deoxy-D-xylulose 5-phosphate. Pyruvate + D-Glyceraldehyde 3-phosphate <=> 1-Deoxy-D-xylulose 5-phosphate + CO2 (R05636, EC 2.2.1.7). Catalysed by 1-deoxy-D-xylulose-5-phosphate synthase: TIA2EST36_05255.
(2) 1-Deoxy-D-xylulose 5-phosphate <=> 2-C-Methyl-D-erythritol 4-phosphate. 2-C-Methyl-D-erythritol 4-phosphate + NADP+ <=> 1-Deoxy-D-xylulose 5-phosphate + NADPH + H+ (R05688, EC 1.1.1.267). Catalysed by 1-deoxy-D-xylulose-5-phosphate reductoisomerase: TIA2EST36_07555.
(3) 2-C-Methyl-D-erythritol 4-phosphate <=> 4-(Cytidine 5'-diphospho)-2-C-methyl-D-erythritol. 2-C-Methyl-D-erythritol 4-phosphate + CTP <=> 4-(Cytidine 5'-diphospho)-2-C-methyl-D-erythritol + Diphosphate (R05633, EC 2.7.7.60). Catalysed by 2-C-methyl-D-erythritol 4-phosphate cytidylyltransferase: TIA2EST36_01760.
(4) 4-(Cytidine 5'-diphospho)-2-C-methyl-D-erythritol <=> 2-Phospho-4-(cytidine 5'-diphospho)-2-C-methyl-D-erythritol. 4-(Cytidine 5'-diphospho)-2-C-methyl-D-erythritol + ATP <=> 2-Phospho-4-(cytidine 5'-diphospho)-2-C-methyl-D-erythritol + ADP (R05634, EC 2.7.1.148). Catalysed by 4-diphosphocytidyl-2-C-methyl-D-erythritol kinase: TIA2EST36_02610.
(5) 2-Phospho-4-(cytidine 5'-diphospho)-2-C-methyl-D-erythritol <=> 2-C-Methyl-D-erythritol 2,4-cyclodiphosphate. 2-Phospho-4-(cytidine 5'-diphospho)-2-C-methyl-D-erythritol <=> 2-C-Methyl-D-erythritol 2,4-cyclodiphosphate + CMP (R05637, EC 4.6.1.12). Catalysed by 2-C-methyl-D-erythritol 2,4-cyclodiphosphate synthase: ispF (TIA2EST36_01765).
(6) 2-C-Methyl-D-erythritol 2,4-cyclodiphosphate <=> 1-Hydroxy-2-methyl-2-butenyl 4-diphosphate. 2-C-Methyl-D-erythritol 2,4-cyclodiphosphate + 2 Reduced ferredoxin <=> 1-Hydroxy-2-methyl-2-butenyl 4-diphosphate + H2O + 2 Oxidized ferredoxin (R08689, EC 1.17.7.1). Catalysed by (E)-4-hydroxy-3-methylbut-2-enyl-diphosphate synthase: ispG (TIA2EST36_07535). Alternatively: 1-Hydroxy-2-methyl-2-butenyl 4-diphosphate + H2O + Oxidized flavodoxin <=> 2-C-Methyl-D-erythritol 2,4-cyclodiphosphate + Reduced flavodoxin (R10859, EC 1.17.7.3). Catalysed by (E)-4-hydroxy-3-methylbut-2-enyl-diphosphate synthase: ispG.
(7) 1-Hydroxy-2-methyl-2-butenyl 4-diphosphate <=> Isopentenyl diphosphate. 1-Hydroxy-2-methyl-2-butenyl 4-diphosphate + 2 Reduced ferredoxin + 2 H+ <=> Isopentenyl diphosphate + 2 Oxidized ferredoxin + H2O (R05884, EC 1.17.7.4). Catalysed by 4-hydroxy-3-methylbut-2-en-1-yl diphosphate reductase: ispH (TIA2EST36_02845).
(8) Isopentenyl diphosphate <=> Dimethylallyl diphosphate (R01123, EC 5.3.3.2). Catalysed by isopentenyl-diphosphate Delta-isomerase: TIA2EST36_10280.

Reaction sequence 8
(1) ADP <=> dADP. dADP + Thioredoxin disulfide + H2O <=> Thioredoxin + ADP (R02017, EC 1.17.4.1). Catalysed by ribonucleoside-diphosphate reductase alpha chain: TIA2EST36_05070, TIA2EST36_10310; ribonucleoside-diphosphate reductase beta chain: nrdF (TIA2EST36_10315).
(2) dADP <=> dATP. ATP + dADP <=> ADP + dATP (R01137, EC 2.7.4.6). Catalysed by nucleoside-diphosphate kinase: TIA2EST36_04110.
(3) New starting compound: GDP <=> dGDP. dGDP + Thioredoxin disulfide + H2O <=> GDP + Thioredoxin (R02019, EC 1.17.4.1). Catalysed by ribonucleoside-diphosphate reductase alpha chain: TIA2EST36_05070, TIA2EST36_10310; ribonucleoside-diphosphate reductase beta chain: nrdF.
(4) dGDP <=> dGTP. ATP + dGDP <=> ADP + dGTP (R01857, EC 2.7.4.6). Catalysed by nucleoside-diphosphate kinase: TIA2EST36_04110.
(5) New starting compound: CDP <=> dCDP. dCDP + Thioredoxin disulfide + H2O <=> Thioredoxin + CDP (R02024, EC 1.17.4.1). Catalysed by ribonucleoside-diphosphate reductase alpha chain: TIA2EST36_05070, TIA2EST36_10310; ribonucleoside-diphosphate reductase beta chain: nrdF.
(6) dCDP <=> dCTP. ATP + dCDP <=> ADP + dCTP (R02326, EC 2.7.4.6). Catalysed by nucleoside-diphosphate kinase: TIA2EST36_04110.
(7) New starting compound: UDP <=> dUDP. dUDP + Thioredoxin disulfide + H2O <=> Thioredoxin + UDP (R02018, EC 1.17.4.1). Catalysed by ribonucleoside-diphosphate reductase alpha chain: TIA2EST36_05070, TIA2EST36_10310; ribonucleoside-diphosphate reductase beta chain: nrdF.
(8) dUDP <=> dUTP. ATP + dUDP <=> ADP + dUTP (R02331, EC 2.7.4.6). Catalysed by nucleoside-diphosphate kinase: TIA2EST36_04110.

Reaction sequence 9
(1) D-Fructose 6-phosphate <=> D-Glucosamine 6-phosphate. L-Glutamine + D-Fructose 6-phosphate <=> L-Glutamate + D-Glucosamine 6-phosphate (R00768, EC 2.6.1.16). Catalysed by glutamine---fructose-6-phosphate transaminase (isomerizing): TIA2EST36_08790.
(2) D-Glucosamine 6-phosphate <=> alpha-D-Glucosamine 1-phosphate. alpha-D-Glucosamine 1-phosphate <=> D-Glucosamine 6-phosphate (R02060, EC 5.4.2.10). Catalysed by phosphoglucosamine mutase: TIA2EST36_08820.
(3) alpha-D-Glucosamine 1-phosphate <=> N-Acetyl-alpha-D-glucosamine 1-phosphate. Acetyl-CoA + alpha-D-Glucosamine 1-phosphate <=> CoA + N-Acetyl-alpha-D-glucosamine 1-phosphate (R05332, EC 2.3.1.157). Catalysed by bifunctional UDP-N-acetylglucosamine pyrophosphorylase / glucosamine-1-phosphate N-acetyltransferase: TIA2EST36_02625.
(4) N-Acetyl-alpha-D-glucosamine 1-phosphate <=> UDP-N-acetyl-alpha-D-glucosamine. UTP + N-Acetyl-alpha-D-glucosamine 1-phosphate <=> Diphosphate + UDP-N-acetyl-alpha-D-glucosamine (R00416, EC 2.7.7.23). Catalysed by UDP-N-acetylglucosamine/UDP-N-acetylgalactosamine diphosphorylase: TIA2EST36_04565; bifunctional UDP-N-acetylglucosamine pyrophosphorylase / glucosamine-1-phosphate N-acetyltransferase: TIA2EST36_02625.
(5) UDP-N-acetyl-alpha-D-glucosamine <=> UDP-N-acetyl-3-(1-carboxyvinyl)-D-glucosamine. Phosphoenolpyruvate + UDP-N-acetyl-alpha-D-glucosamine <=> UDP-N-acetyl-3-(1-carboxyvinyl)-D-glucosamine + Orthophosphate (R00660, EC 2.5.1.7). Catalysed by UDP-N-acetylglucosamine 1-carboxyvinyltransferase: TIA2EST36_06075.
(6) UDP-N-acetyl-3-(1-carboxyvinyl)-D-glucosamine <=> UDP-N-acetylmuramate. UDP-N-acetylmuramate + NAD+ <=> UDP-N-acetyl-3-(1-carboxyvinyl)-D-glucosamine + NADH + H+ (R03191, EC 1.3.1.98). Catalysed by UDP-N-acetylmuramate dehydrogenase: murB (TIA2EST36_09240). Alternatively: UDP-N-acetylmuramate + NADP+ <=> UDP-N-acetyl-3-(1-carboxyvinyl)-D-glucosamine + NADPH + H+ (R03192, EC 1.3.1.98). Catalysed by UDP-N-acetylmuramate dehydrogenase: murB.

Reaction sequence 10
(1) L-Aspartate <=> 4-Phospho-L-aspartate. Reaction R00480 (TIA2EST36_10470), as in step 1 of reaction sequence 6.
(2) 4-Phospho-L-aspartate <=> L-Aspartate 4-semialdehyde. Reaction R02291 (TIA2EST36_01590), as in step 2 of reaction sequence 6.
(3) L-Aspartate 4-semialdehyde <=> L-Homoserine. L-Homoserine + NAD+ <=> L-Aspartate 4-semialdehyde + NADH + H+ (R01773, EC 1.1.1.3). Catalysed by homoserine dehydrogenase: TIA2EST36_06230. Alternatively: L-Homoserine + NADP+ <=> L-Aspartate 4-semialdehyde + NADPH + H+ (R01775, EC 1.1.1.3). Catalysed by homoserine dehydrogenase: TIA2EST36_06230.
(4) L-Homoserine <=> O-Phospho-L-homoserine. ATP + L-Homoserine <=> ADP + O-Phospho-L-homoserine (R01771, EC 2.7.1.39). Catalysed by homoserine kinase: TIA2EST36_06220.
(5) O-Phospho-L-homoserine <=> L-Threonine. O-Phospho-L-homoserine + H2O <=> L-Threonine + Orthophosphate (R01466, EC 4.2.3.1). Catalysed by threonine synthase: TIA2EST36_06225.

Reaction sequence 11
(1) UDP <=> dUDP. Reaction R02018 (TIA2EST36_05070, TIA2EST36_10310, nrdF), as in step 7 of reaction sequence 8.
(2) dUDP <=> dUTP. Reaction R02331 (TIA2EST36_04110), as in step 8 of reaction sequence 8.
(3) dUTP <=> dUMP. dUTP + H2O <=> dUMP + Diphosphate (R02100, EC 3.6.1.23). Catalysed by dUTP diphosphatase: TIA2EST36_05215.
(4) dUMP <=> dTMP. dUMP + 5,10-Methylenetetrahydrofolate <=> Dihydrofolate + dTMP (R02101, EC 2.1.1.45). Catalysed by thymidylate synthase: TIA2EST36_08185.
(5) dTMP <=> dTDP. ATP + dTMP <=> ADP + dTDP (R02094, EC 2.7.4.9). Catalysed by dTMP kinase: TIA2EST36_01250.
(6) dTDP <=> dTTP. ATP + dTDP <=> ADP + dTTP (R02093, EC 2.7.4.6). Catalysed by nucleoside-diphosphate kinase: TIA2EST36_04110.

Reaction sequence 12
(1) L-Glutamate <=> N-Acetyl-L-glutamate. Acetyl-CoA + L-Glutamate <=> CoA + N-Acetyl-L-glutamate (R00259, EC 2.3.1.1). Catalysed by glutamate N-acetyltransferase / amino-acid N-acetyltransferase: TIA2EST36_06710.
(2) N-Acetyl-L-glutamate <=> N-Acetyl-L-glutamate 5-phosphate. ATP + N-Acetyl-L-glutamate <=> ADP + N-Acetyl-L-glutamate 5-phosphate (R02649, EC 2.7.2.8). Catalysed by acetylglutamate kinase: TIA2EST36_06705.
(3) N-Acetyl-L-glutamate 5-phosphate <=> N-Acetyl-L-glutamate 5-semialdehyde. N-Acetyl-L-glutamate 5-semialdehyde + Orthophosphate + NADP+ <=> N-Acetyl-L-glutamate 5-phosphate + NADPH + H+ (R03443, EC 1.2.1.38). Catalysed by N-acetyl-gamma-glutamyl-phosphate reductase: TIA2EST36_06715.
(4) N-Acetyl-L-glutamate 5-semialdehyde <=> N-Acetylornithine. N-Acetylornithine + 2-Oxoglutarate <=> N-Acetyl-L-glutamate 5-semialdehyde + L-Glutamate (R02283, EC 2.6.1.11). Catalysed by acetylornithine/N-succinyldiaminopimelate aminotransferase: TIA2EST36_06700.
(5) N-Acetylornithine <=> L-Ornithine. N-Acetylornithine + L-Glutamate <=> L-Ornithine + N-Acetyl-L-glutamate (R02282, EC 2.3.1.35). Catalysed by glutamate N-acetyltransferase / amino-acid N-acetyltransferase: TIA2EST36_06710.

Reaction sequence 13
(1) IMP <=> Xanthosine 5'-phosphate. IMP + NAD+ + H2O <=> Xanthosine 5'-phosphate + NADH + H+ (R01130, EC 1.1.1.205). Catalysed by IMP dehydrogenase: TIA2EST36_08660, TIA2EST36_08665.
(2) Xanthosine 5'-phosphate <=> GMP. ATP + Xanthosine 5'-phosphate + Ammonia <=> AMP + Diphosphate + GMP (R01230, EC 6.3.5.2). Catalysed by GMP synthase (glutamine-hydrolysing): TIA2EST36_08645. Alternatively: ATP + Xanthosine 5'-phosphate + L-Glutamine + H2O <=> AMP + Diphosphate + GMP + L-Glutamate (R01231, EC 6.3.5.2). Catalysed by GMP synthase (glutamine-hydrolysing): TIA2EST36_08645.
(3) GMP <=> GDP. ATP + GMP <=> ADP + GDP (R00332, EC 2.7.4.8). Catalysed by guanylate kinase: TIA2EST36_05890.
(4) GDP <=> GTP. ATP + GDP <=> ADP + GTP (R00330, EC 2.7.4.6). Catalysed by nucleoside-diphosphate kinase: TIA2EST36_04110.

Reaction sequence 14
(1) UMP <=> UDP. ATP + UMP <=> ADP + UDP (R00158, EC 2.7.4.22). Catalysed by uridylate kinase: pyrH (TIA2EST36_07605).
(2) UDP <=> UTP. ATP + UDP <=> ADP + UTP (R00156, EC 2.7.4.6). Catalysed by nucleoside-diphosphate kinase: TIA2EST36_04110.
(3) UTP <=> CTP. ATP + UTP + Ammonia <=> ADP + Orthophosphate + CTP (R00571, EC 6.3.4.2). Catalysed by CTP synthase: pyrG (TIA2EST36_06915). Alternatively: ATP + UTP + L-Glutamine + H2O <=> ADP + Orthophosphate + CTP + L-Glutamate (R00573, EC 6.3.4.2). Catalysed by CTP synthase: pyrG.
(4) CTP <=> CDP. ATP + CDP <=> ADP + CTP (R00570, EC 2.7.4.6). Catalysed by nucleoside-diphosphate kinase: TIA2EST36_04110.

Reaction sequence 15
(1) D-Glucuronate <=> D-Fructuronate (R01482, EC 5.3.1.12). Catalysed by glucuronate isomerase: TIA2EST36_11395.
(2) D-Fructuronate <=> D-Mannonate. D-Mannonate + NAD+ <=> D-Fructuronate + NADH + H+ (R02454, EC 1.1.1.57). Catalysed by fructuronate reductase: TIA2EST36_11390.
(3) D-Mannonate <=> 2-Dehydro-3-deoxy-D-gluconate. D-Mannonate <=> 2-Dehydro-3-deoxy-D-gluconate + H2O (R05606, EC 4.2.1.8). Catalysed by mannonate dehydratase: TIA2EST36_11385.

Name of this pathway: Metabolic pathways - Cutibacterium acnes TypeIA2 P.acn31
KEGG pathway pax01100
Class: Pathway map
